# Carbon metabolism - Halomonas piscis
KEGG pathway hpis01200
Organism: Halomonas piscis (Prokaryotes > Bacteria > other Gammaproteobacteria > Halomonas)
Projected from a reference pathway through KEGG orthologs, so not all of it need apply to this organism.
Class: Pathway map

Carbon metabolism is the most basic aspect of life. This map presents an overall view of central carbon metabolism, where the number of carbons is shown for each compound denoted by a circle, excluding a cofactor (CoA, CoM, THF, or THMPT) that is replaced by an asterisk. The map contains carbon utilization pathways of glycolysis (map00010), pentose phosphate pathway (map00030), and citrate cycle (map00020), and six known carbon fixation pathways (map00710 and map00720) as well as some pathways of methane metabolism (map00680). The six carbon fixation pathways are: (1) reductive pentose phosphate cycle (Calvin cycle) in plants and cyanobacteria that perform oxygenic photosynthesis, (2) reductive citrate cycle in photosynthetic green sulfur bacteria and some chemolithoautotrophs, (3) 3-hydroxypropionate bi-cycle in photosynthetic green nonsulfur bacteria, two variants of 4-hydroxybutyrate pathways in Crenarchaeota called (4) hydroxypropionate-hydroxybutyrate cycle and (5) dicarboxylate-hydroxybutyrate cycle, and (6) reductive acetyl-CoA pathway in methanogenic bacteria.

Citrate cycle (TCA cycle, Krebs cycle) (module M00009, complete in this genome):
1) Acetyl-CoA + Oxaloacetate <=> Citrate. Citrate + CoA <=> Acetyl-CoA + H2O + Oxaloacetate (R00351, EC 2.3.3.1, 2.3.3.5). Catalysed by citrate synthase: gltA (P1P91_11255); 2-methylcitrate synthase: prpC (P1P91_10275).
2) Citrate => Isocitrate. Citrate <=> cis-Aconitate + H2O (R01325, EC 4.2.1.3). Catalysed by aconitate hydratase: acnA (P1P91_02675), P1P91_11840; aconitate hydratase 2 / 2-methylisocitrate dehydratase: acnB (P1P91_07755). Then: Isocitrate <=> cis-Aconitate + H2O (R01900, EC 4.2.1.3). Catalysed by aconitate hydratase: acnA, P1P91_11840; aconitate hydratase 2 / 2-methylisocitrate dehydratase: acnB. Alternatively: Citrate <=> Isocitrate (R01324, EC 4.2.1.3). Catalysed by aconitate hydratase: acnA, P1P91_11840; aconitate hydratase 2 / 2-methylisocitrate dehydratase: acnB.
3) Isocitrate => 2-Oxoglutarate. Isocitrate + NADP+ <=> Oxalosuccinate + NADPH + H+ (R01899, EC 1.1.1.42). Catalysed by isocitrate dehydrogenase: icd (P1P91_11100). Then: Oxalosuccinate <=> 2-Oxoglutarate + CO2 (R00268, EC 1.1.1.42). Catalysed by isocitrate dehydrogenase: icd. Alternatively: Isocitrate + NADP+ <=> 2-Oxoglutarate + CO2 + NADPH + H+ (R00267, EC 1.1.1.42). Catalysed by isocitrate dehydrogenase: icd. Alternatively: Isocitrate + NAD+ <=> 2-Oxoglutarate + CO2 + NADH + H+ (R00709, EC 1.1.1.41). Catalysed by isocitrate dehydrogenase (NAD+): P1P91_12010.
4) 2-Oxoglutarate + Enzyme N6-(lipoyl)lysine => [Dihydrolipoyllysine-residue succinyltransferase] S-succinyldihydrolipoyllysine. 2-Oxoglutarate + Thiamin diphosphate <=> 3-Carboxy-1-hydroxypropyl-ThPP + CO2 (R00621, EC 1.2.4.2). Catalysed by 2-oxoglutarate dehydrogenase E1 component: P1P91_11230. Then: 3-Carboxy-1-hydroxypropyl-ThPP + Enzyme N6-(lipoyl)lysine <=> [Dihydrolipoyllysine-residue succinyltransferase] S-succinyldihydrolipoyllysine + Thiamin diphosphate (R03316, EC 1.2.4.2). Catalysed by 2-oxoglutarate dehydrogenase E1 component: P1P91_11230. Alternatively: 2-Oxoglutarate + Enzyme N6-(lipoyl)lysine <=> [Dihydrolipoyllysine-residue succinyltransferase] S-succinyldihydrolipoyllysine + CO2 (R01700, EC 1.2.4.2). Catalysed by 2-oxoglutarate dehydrogenase E1 component: P1P91_11230.
5) [Dihydrolipoyllysine-residue succinyltransferase] S-succinyldihydrolipoyllysine => Succinyl-CoA + Enzyme N6-(dihydrolipoyl)lysine. Succinyl-CoA + Enzyme N6-(dihydrolipoyl)lysine <=> CoA + [Dihydrolipoyllysine-residue succinyltransferase] S-succinyldihydrolipoyllysine (R02570, EC 2.3.1.61). Catalysed by 2-oxoglutarate dehydrogenase E2 component (dihydrolipoamide succinyltransferase): odhB (P1P91_11225).
6) Enzyme N6-(dihydrolipoyl)lysine => Enzyme N6-(lipoyl)lysine. Enzyme N6-(dihydrolipoyl)lysine + NAD+ <=> Enzyme N6-(lipoyl)lysine + NADH + H+ (R07618, EC 1.8.1.4). Catalysed by dihydrolipoyl dehydrogenase: P1P91_05665, lpdA (P1P91_11220), P1P91_14470.
7) Succinyl-CoA <=> Succinate. ATP + Succinate + CoA <=> ADP + Orthophosphate + Succinyl-CoA (R00405, EC 6.2.1.5). Catalysed by succinyl-CoA synthetase alpha subunit: sucD (P1P91_11210); succinyl-CoA synthetase beta subunit: sucC (P1P91_11215). Alternatively: Succinyl-CoA + Acetate <=> Acetyl-CoA + Succinate (R10343, EC 2.8.3.18). Catalysed by succinyl-CoA:acetate CoA-transferase: P1P91_06220.
8) Succinate <=> Fumarate. Quinone + Succinate <=> Hydroquinone + Fumarate (R02164, EC 1.3.5.1). Catalysed by succinate dehydrogenase flavoprotein subunit: sdhA (P1P91_11240); succinate dehydrogenase iron-sulfur subunit: P1P91_11235; succinate dehydrogenase cytochrome b subunit: sdhC (P1P91_11250); succinate dehydrogenase membrane anchor subunit: sdhD (P1P91_11245).
9) Fumarate <=> (S)-Malate. (S)-Malate <=> Fumarate + H2O (R01082, EC 4.2.1.2). Catalysed by fumarate hydratase, class I: P1P91_08560; fumarate hydratase, class II: P1P91_07605.
10) (S)-Malate <=> Oxaloacetate. (S)-Malate + NAD+ <=> Oxaloacetate + NADH + H+ (R00342, EC 1.1.1.37). Catalysed by malate dehydrogenase: P1P91_06210.

Glycolysis, core module involving three-carbon compounds (module M00002, complete in this genome):
1) Glycerone phosphate <=> D-Glyceraldehyde 3-phosphate. D-Glyceraldehyde 3-phosphate <=> Glycerone phosphate (R01015, EC 5.3.1.1). Catalysed by triosephosphate isomerase (TIM): tpiA (P1P91_02835).
2) D-Glyceraldehyde 3-phosphate <=> 3-Phospho-D-glyceroyl phosphate. D-Glyceraldehyde 3-phosphate + Orthophosphate + NAD+ <=> 3-Phospho-D-glyceroyl phosphate + NADH + H+ (R01061, EC 1.2.1.12). Catalysed by glyceraldehyde 3-phosphate dehydrogenase (phosphorylating): P1P91_09580.
3) 3-Phospho-D-glyceroyl phosphate <=> 3-Phospho-D-glycerate. ATP + 3-Phospho-D-glycerate <=> ADP + 3-Phospho-D-glyceroyl phosphate (R01512, EC 2.7.2.3). Catalysed by phosphoglycerate kinase: P1P91_14635.
4) 3-Phospho-D-glycerate <=> 2-Phospho-D-glycerate. 2-Phospho-D-glycerate <=> 3-Phospho-D-glycerate (R01518, EC 5.4.2.12). Catalysed by 2,3-bisphosphoglycerate-independent phosphoglycerate mutase: gpmI (P1P91_14720).
5) 2-Phospho-D-glycerate <=> Phosphoenolpyruvate. 2-Phospho-D-glycerate <=> Phosphoenolpyruvate + H2O (R00658, EC 4.2.1.11). Catalysed by enolase 1/2/3: eno (P1P91_11750).
6) Phosphoenolpyruvate => Pyruvate. ATP + Pyruvate <=> ADP + Phosphoenolpyruvate (R00200, EC 2.7.1.40). Catalysed by pyruvate kinase: pyk (P1P91_14250).

Pentose phosphate pathway, non-oxidative phase, fructose-6P => ribose-5P (module M00007, complete in this genome):
1) D-Fructose 6-phosphate + D-Glyceraldehyde 3-phosphate <=> D-Erythrose 4-phosphate + D-Xylulose 5-phosphate (R01067, EC 2.2.1.1). Catalysed by transketolase: tkt (P1P91_14615).
2) D-Erythrose 4-phosphate + D-Fructose 6-phosphate <=> Sedoheptulose 7-phosphate + D-Glyceraldehyde 3-phosphate. Sedoheptulose 7-phosphate + D-Glyceraldehyde 3-phosphate <=> D-Erythrose 4-phosphate + D-Fructose 6-phosphate (R08575, EC 2.2.1.2). Catalysed by transaldolase: tal (P1P91_10090).
3) Sedoheptulose 7-phosphate + D-Glyceraldehyde 3-phosphate <=> D-Ribose 5-phosphate + D-Xylulose 5-phosphate (R01641, EC 2.2.1.1). Catalysed by transketolase: tkt.
4) D-Xylulose 5-phosphate <=> D-Ribulose 5-phosphate. D-Ribulose 5-phosphate <=> D-Xylulose 5-phosphate (R01529, EC 5.1.3.1). Catalysed by ribulose-phosphate 3-epimerase: rpe (P1P91_10430).
5) D-Ribulose 5-phosphate <=> D-Ribose 5-phosphate. D-Ribose 5-phosphate <=> D-Ribulose 5-phosphate (R01056, EC 5.3.1.6). Catalysed by ribose 5-phosphate isomerase A: rpiA (P1P91_14950).

Methylcitrate cycle (module M00982, complete in this genome):
1) Oxaloacetate + Propanoyl-CoA <=> 2-Methylcitrate. 2-Methylcitrate + CoA <=> Propanoyl-CoA + Oxaloacetate + H2O (R00931, EC 2.3.3.5). Catalysed by 2-methylcitrate synthase: prpC.
2) 2-Methylcitrate => 2-Methyl-trans-aconitate. Reaction R11263. No gene is listed for this step.
3) 2-Methyl-trans-aconitate => (Z)-But-2-ene-1,2,3-tricarboxylate. Reaction R11264. No gene is listed for this step.
* Alternative to steps 2-3: 2-Methylcitrate => (Z)-But-2-ene-1,2,3-tricarboxylate. 2-Methylcitrate <=> (Z)-But-2-ene-1,2,3-tricarboxylate + H2O (R04424, EC 4.2.1.79). Catalysed by 2-methylcitrate dehydratase: P1P91_10270.
4) (Z)-But-2-ene-1,2,3-tricarboxylate <=> (2S,3R)-3-Hydroxybutane-1,2,3-tricarboxylate. (2S,3R)-3-Hydroxybutane-1,2,3-tricarboxylate <=> (Z)-But-2-ene-1,2,3-tricarboxylate + H2O (R04425, EC 4.2.1.99). Catalysed by aconitate hydratase 2 / 2-methylisocitrate dehydratase: acnB; aconitate hydratase A / 2-methylisocitrate dehydratase: acnA.
5) (2S,3R)-3-Hydroxybutane-1,2,3-tricarboxylate <=> Succinate. (2S,3R)-3-Hydroxybutane-1,2,3-tricarboxylate <=> Pyruvate + Succinate (R00409, EC 4.1.3.30). Catalysed by isocitrate/methylisocitrate lyase: P1P91_11135; methylisocitrate lyase: prpB (P1P91_10280).
6) Succinate <=> Fumarate. Reaction R02164 (sdhA, P1P91_11235, sdhC, sdhD), as in step 8 of module M00009.
7) Fumarate <=> (S)-Malate. Reaction R01082 (P1P91_08560, P1P91_07605), as in step 9 of module M00009.
8) (S)-Malate <=> Oxaloacetate. Reaction R00342 (P1P91_06210), as in step 10 of module M00009.

Glyoxylate cycle (module M00012, complete in this genome):
1) Acetyl-CoA + Oxaloacetate <=> Citrate. Reaction R00351 (gltA, prpC), as in step 1 of module M00009.
2) Citrate => cis-Aconitate. Reaction R01325 (acnA, P1P91_11840, acnB), as in step 2 of module M00009.
3) cis-Aconitate => Isocitrate. Reaction R01900 (acnA, P1P91_11840, acnB), as in step 2 of module M00009.
4) Isocitrate => Glyoxylate. Isocitrate <=> Succinate + Glyoxylate (R00479, EC 4.1.3.1). Catalysed by isocitrate/methylisocitrate lyase: P1P91_11135.
5) Acetyl-CoA + Glyoxylate <=> (S)-Malate. (S)-Malate + CoA <=> Acetyl-CoA + H2O + Glyoxylate (R00472, EC 2.3.3.9). Catalysed by malate synthase: P1P91_01800.
6) (S)-Malate <=> Oxaloacetate. Reaction R00342 (P1P91_06210), as in step 10 of module M00009.

Glycine cleavage system (module M00621, complete in this genome):
1) Glycine + Lipoylprotein <=> [Protein]-S8-aminomethyldihydrolipoyllysine + CO2 (R03425, EC 1.4.4.2). Catalysed by glycine cleavage system P protein (glycine dehydrogenase): gcvP (P1P91_08690).
2) [Protein]-S8-aminomethyldihydrolipoyllysine + Tetrahydrofolate <=> Dihydrolipoylprotein + 5,10-Methylenetetrahydrofolate + Ammonia (R04125, EC 2.1.2.10). Catalysed by glycine cleavage system T protein (aminomethyltransferase): gcvT (P1P91_08675).
3) Dihydrolipoylprotein => Lipoylprotein. Dihydrolipoylprotein + NAD+ <=> Lipoylprotein + NADH + H+ (R03815, EC 1.8.1.4). Catalysed by dihydrolipoyl dehydrogenase: P1P91_05665, lpdA, P1P91_14470.
4) From the substrate of step 2: Glycine + Tetrahydrofolate => Ammonia + 5,10-Methylenetetrahydrofolate. Glycine + Tetrahydrofolate + NAD+ <=> 5,10-Methylenetetrahydrofolate + Ammonia + CO2 + NADH + H+ (R01221, EC 1.4.1.27). Catalysed by glycine cleavage system P protein (glycine dehydrogenase): gcvP; dihydrolipoyl dehydrogenase: P1P91_05665, lpdA, P1P91_14470; glycine cleavage system T protein (aminomethyltransferase): gcvT; glycine cleavage system H protein: gcvH (P1P91_08685), P1P91_13415.

Serine biosynthesis, glycerate-3P => serine (module M00020, complete in this genome):
1) 3-Phospho-D-glycerate => 3-Phosphonooxypyruvate. 3-Phospho-D-glycerate + NAD+ <=> 3-Phosphonooxypyruvate + NADH + H+ (R01513, EC 1.1.1.95). Catalysed by D-3-phosphoglycerate dehydrogenase / 2-oxoglutarate reductase: serA (P1P91_01905).
2) 3-Phosphonooxypyruvate => O-Phospho-L-serine. O-Phospho-L-serine + 2-Oxoglutarate <=> 3-Phosphonooxypyruvate + L-Glutamate (R04173, EC 2.6.1.52). Catalysed by phosphoserine aminotransferase: serC (P1P91_08865).
3) O-Phospho-L-serine => L-Serine. O-Phospho-L-serine + H2O <=> L-Serine + Orthophosphate (R00582, EC 3.1.3.3). Catalysed by phosphoserine phosphatase: serB (P1P91_06545).

Reductive pentose phosphate cycle (Calvin cycle) (module M00165, partly present):
1) CO2 + D-Ribulose 1,5-bisphosphate => 3-Phospho-D-glycerate. Reaction R00024. No gene is listed for this step.
2) 3-Phospho-D-glycerate <=> 3-Phospho-D-glyceroyl phosphate. Reaction R01512 (P1P91_14635), as in step 3 of module M00002.
3) 3-Phospho-D-glyceroyl phosphate <=> D-Glyceraldehyde 3-phosphate. Reaction R01061 (P1P91_09580), as in step 2 of module M00002.
4) D-Glyceraldehyde 3-phosphate <=> Glycerone phosphate. Reaction R01015 (tpiA), as in step 1 of module M00002.
5) D-Glyceraldehyde 3-phosphate + Glycerone phosphate <=> D-Fructose 1,6-bisphosphate. D-Fructose 1,6-bisphosphate <=> Glycerone phosphate + D-Glyceraldehyde 3-phosphate (R01068, EC 4.1.2.13). Catalysed by fructose-bisphosphate aldolase, class II: fba (P1P91_14640).
6) D-Fructose 1,6-bisphosphate => D-Fructose 6-phosphate. Reaction R00762. No gene is listed for this step.
7) D-Fructose 6-phosphate + D-Glyceraldehyde 3-phosphate <=> D-Erythrose 4-phosphate + D-Xylulose 5-phosphate. Reaction R01067 (tkt), as in step 1 of module M00007.
8) D-Erythrose 4-phosphate + Glycerone phosphate => Sedoheptulose 1,7-bisphosphate. Sedoheptulose 1,7-bisphosphate <=> Glycerone phosphate + D-Erythrose 4-phosphate (R01829, EC 4.1.2.13). Catalysed by fructose-bisphosphate aldolase, class II: fba.
9) From the product of step 7: D-Erythrose 4-phosphate + D-Fructose 6-phosphate <=> Sedoheptulose 7-phosphate + D-Glyceraldehyde 3-phosphate. Reaction R08575 (tal), as in step 2 of module M00007.
10) From the product of step 8: Sedoheptulose 1,7-bisphosphate => Sedoheptulose 7-phosphate. Reaction R01845. No gene is listed for this step.
11) Sedoheptulose 7-phosphate + D-Glyceraldehyde 3-phosphate <=> D-Ribose 5-phosphate + D-Xylulose 5-phosphate. Reaction R01641 (tkt), as in step 3 of module M00007.
12) D-Ribose 5-phosphate <=> D-Ribulose 5-phosphate. Reaction R01056 (rpiA), as in step 5 of module M00007.
13) From the product of step 11: D-Xylulose 5-phosphate <=> D-Ribulose 5-phosphate. Reaction R01529 (rpe), as in step 4 of module M00007.
14) D-Ribulose 5-phosphate => D-Ribulose 1,5-bisphosphate. Reaction R01523. No gene is listed for this step.

Glycolysis (Embden-Meyerhof pathway), glucose => pyruvate (module M00001, partly present):
1) alpha-D-Glucose => alpha-D-Glucose 6-phosphate. Reaction R01786 or R02189 or R09085. No gene is listed for this step.
2) alpha-D-Glucose 6-phosphate <=> D-Fructose 6-phosphate (R13199, EC 5.3.1.9). Catalysed by glucose-6-phosphate isomerase: pgi (P1P91_06485).
3) D-Fructose 6-phosphate => D-Fructose 1,6-bisphosphate. ATP + D-Fructose 6-phosphate <=> ADP + D-Fructose 1,6-bisphosphate (R00756, EC 2.7.1.11). Catalysed by ATP-dependent phosphofructokinase / diphosphate-dependent phosphofructokinase: P1P91_08965.
4) D-Fructose 1,6-bisphosphate <=> Glycerone phosphate + D-Glyceraldehyde 3-phosphate. Reaction R01068 (fba), as in step 5 of module M00165.
5) Glycerone phosphate <=> D-Glyceraldehyde 3-phosphate. Reaction R01015 (tpiA), as in step 1 of module M00002.
6) D-Glyceraldehyde 3-phosphate <=> 3-Phospho-D-glyceroyl phosphate. Reaction R01061 (P1P91_09580), as in step 2 of module M00002.
7) 3-Phospho-D-glyceroyl phosphate <=> 3-Phospho-D-glycerate. Reaction R01512 (P1P91_14635), as in step 3 of module M00002.
8) 3-Phospho-D-glycerate <=> 2-Phospho-D-glycerate. Reaction R01518 (gpmI), as in step 4 of module M00002.
9) 2-Phospho-D-glycerate <=> Phosphoenolpyruvate. Reaction R00658 (eno), as in step 5 of module M00002.
10) Phosphoenolpyruvate => Pyruvate. Reaction R00200 (pyk), as in step 6 of module M00002.

Formaldehyde assimilation, serine pathway (module M00346, partly present):
1) Glycine => L-Serine. 5,10-Methylenetetrahydrofolate + Glycine + H2O <=> Tetrahydrofolate + L-Serine (R00945, EC 2.1.2.1). Catalysed by glycine hydroxymethyltransferase: P1P91_05685.
2) L-Serine => Hydroxypyruvate. Reaction R00588. No gene is listed for this step.
3) Hydroxypyruvate => D-Glycerate. D-Glycerate + NAD+ <=> Hydroxypyruvate + NADH + H+ (R01388, EC 1.1.1.29). Catalysed by glycerate dehydrogenase: P1P91_08530.
4) D-Glycerate => 2-Phospho-D-glycerate. Reaction R08572. No gene is listed for this step.
5) 2-Phospho-D-glycerate <=> Phosphoenolpyruvate. Reaction R00658 (eno), as in step 5 of module M00002.
6) Phosphoenolpyruvate => Oxaloacetate. Orthophosphate + Oxaloacetate <=> H2O + Phosphoenolpyruvate + CO2 (R00345, EC 4.1.1.31). Catalysed by phosphoenolpyruvate carboxylase: ppc (P1P91_07490).
7) Oxaloacetate <=> (S)-Malate. Reaction R00342 (P1P91_06210), as in step 10 of module M00009.
8) (S)-Malate => L-Malyl-CoA. Reaction R01256. No gene is listed for this step.
9) L-Malyl-CoA <=> Glyoxylate. Reaction R00473. No gene is listed for this step.
10) Glyoxylate => Glycine. Reaction R00588. No gene is listed for this step.

Further reactions:
* Acetyl-CoA => Malonyl-CoA. ATP + Acetyl-CoA + HCO3- <=> ADP + Orthophosphate + Malonyl-CoA (R00742, EC 6.4.1.2). Catalysed by acetyl-CoA carboxylase, biotin carboxylase subunit: accC (P1P91_08995); acetyl-CoA carboxylase carboxyl transferase subunit alpha: P1P91_03605; acetyl-CoA carboxylase carboxyl transferase subunit beta: accD (P1P91_09435); acetyl-CoA carboxylase biotin carboxyl carrier protein: accB (P1P91_08990).
* 3-Hydroxypropionyl-CoA => Propenoyl-CoA. 3-Hydroxypropionyl-CoA <=> Propenoyl-CoA + H2O (R03045, EC 4.2.1.17). Catalysed by 3-hydroxyacyl-CoA dehydrogenase / enoyl-CoA hydratase / 3-hydroxybutyryl-CoA epimerase / enoyl-CoA isomerase: fadB (P1P91_09980).
* Crotonoyl-CoA <=> (S)-3-Hydroxybutanoyl-CoA. (S)-3-Hydroxybutanoyl-CoA <=> Crotonoyl-CoA + H2O (R03026, EC 4.2.1.150, 4.2.1.17). Catalysed by short-chain-enoyl-CoA hydratase: P1P91_11375; 3-hydroxyacyl-CoA dehydrogenase / enoyl-CoA hydratase / 3-hydroxybutyryl-CoA epimerase / enoyl-CoA isomerase: fadB.
* (S)-3-Hydroxybutanoyl-CoA <=> Acetoacetyl-CoA. (S)-3-Hydroxybutanoyl-CoA + NAD+ <=> Acetoacetyl-CoA + NADH + H+ (R01975, EC 1.1.1.35). Catalysed by 3-hydroxyacyl-CoA dehydrogenase / enoyl-CoA hydratase / 3-hydroxybutyryl-CoA epimerase / enoyl-CoA isomerase: fadB.
* Acetoacetyl-CoA <=> Acetyl-CoA. 2 Acetyl-CoA <=> CoA + Acetoacetyl-CoA (R00238, EC 2.3.1.9). Catalysed by acetyl-CoA C-acetyltransferase: P1P91_02895.
* Pyruvate => Phosphoenolpyruvate. ATP + Pyruvate + H2O <=> AMP + Phosphoenolpyruvate + Orthophosphate (R00199, EC 2.7.9.2). Catalysed by pyruvate, water dikinase: ppsA (P1P91_07735).
* Hydrogen peroxide => Oxygen. 2 Hydrogen peroxide <=> Oxygen + 2 H2O (R00009, EC 1.11.1.6). Catalysed by catalase: P1P91_04925.
* (S)-Malate <=> Pyruvate. (S)-Malate + NAD+ <=> Pyruvate + CO2 + NADH + H+ (R00214, EC 1.1.1.38). Catalysed by malate dehydrogenase (oxaloacetate-decarboxylating): P1P91_02670.
* Acetyl phosphate <=> Acetyl-CoA. Acetyl-CoA + Orthophosphate <=> CoA + Acetyl phosphate (R00230, EC 2.3.1.8). Catalysed by phosphate acetyltransferase: pta (P1P91_13930).
* Acetate => Acetyl-CoA. ATP + Acetate + CoA <=> AMP + Diphosphate + Acetyl-CoA (R00235, EC 6.2.1.1). Catalysed by acetyl-CoA synthetase: acs (P1P91_12555).
* 10-Formyltetrahydrofolate => 5,10-Methenyltetrahydrofolate. 5,10-Methenyltetrahydrofolate + H2O <=> 10-Formyltetrahydrofolate + H+ (R01655, EC 3.5.4.9). Catalysed by methylenetetrahydrofolate dehydrogenase (NADP+) / methenyltetrahydrofolate cyclohydrolase: folD (P1P91_08625).
* 5,10-Methenyltetrahydrofolate => 5,10-Methylenetetrahydrofolate. 5,10-Methylenetetrahydrofolate + NADP+ <=> 5,10-Methenyltetrahydrofolate + NADPH (R01220, EC 1.5.1.5). Catalysed by methylenetetrahydrofolate dehydrogenase (NADP+) / methenyltetrahydrofolate cyclohydrolase: folD.
* 5,10-Methylenetetrahydrofolate => 5-Methyltetrahydrofolate. 5-Methyltetrahydrofolate + NAD+ <=> 5,10-Methylenetetrahydrofolate + NADH + H+ (R07168, EC 1.5.1.54). Catalysed by methylenetetrahydrofolate reductase (NADH): metF (P1P91_14405).
* 2-Dehydro-3-deoxy-6-phospho-D-gluconate <=> D-Glyceraldehyde 3-phosphate + Pyruvate (R05605, EC 4.1.2.14). Catalysed by 2-dehydro-3-deoxyphosphogluconate aldolase / (4S)-4-hydroxy-2-oxoglutarate aldolase: P1P91_09840.
* (S)-Malate <=> Pyruvate + CO2. (S)-Malate + NADP+ <=> Pyruvate + CO2 + NADPH + H+ (R00216, EC 1.1.1.40). Catalysed by malate dehydrogenase (oxaloacetate-decarboxylating)(NADP+): P1P91_12750.
* L-Serine => O-Acetyl-L-serine. L-Serine + Acetyl-CoA <=> O-Acetyl-L-serine + CoA (R00586, EC 2.3.1.30). Catalysed by serine O-acetyltransferase: cysE (P1P91_04140).
* D-Ribose 5-phosphate <=> 5-Phospho-alpha-D-ribose 1-diphosphate. ATP + D-Ribose 5-phosphate <=> AMP + 5-Phospho-alpha-D-ribose 1-diphosphate (R01049, EC 2.7.6.1). Catalysed by ribose-phosphate pyrophosphokinase: P1P91_10700.
* Pyruvate => Acetyl-CoA. Pyruvate + CoA + NAD+ <=> Acetyl-CoA + CO2 + NADH + H+ (R00209, EC 1.2.1.104). Catalysed by pyruvate dehydrogenase E1 component: aceE (P1P91_12595); dihydrolipoyl dehydrogenase: P1P91_05665, lpdA, P1P91_14470; pyruvate dehydrogenase E2 component (dihydrolipoyllysine-residue acetyltransferase): aceF (P1P91_12590).
* Crotonoyl-CoA => Butanoyl-CoA. Butanoyl-CoA + NAD+ <=> Crotonoyl-CoA + NADH + H+ (R01171, EC 1.3.1.44). Catalysed by enoyl-[acyl-carrier protein] reductase / trans-2-enoyl-CoA reductase (NAD+): P1P91_04940.
* 2-Oxoglutarate => Succinyl-CoA. 2-Oxoglutarate + CoA + NAD+ <=> Succinyl-CoA + CO2 + NADH + H+ (R08549, EC 1.2.1.105). Catalysed by 2-oxoglutarate dehydrogenase E1 component: P1P91_11230; dihydrolipoyl dehydrogenase: P1P91_05665, lpdA, P1P91_14470; 2-oxoglutarate dehydrogenase E2 component (dihydrolipoamide succinyltransferase): odhB.
* alpha-D-Glucose 6-phosphate <=> beta-D-Fructose 6-phosphate (R02740, EC 5.3.1.9). Catalysed by glucose-6-phosphate isomerase: pgi.
* L-Serine => Ammonia + Pyruvate. L-Serine <=> Pyruvate + Ammonia (R00220, EC 4.3.1.19). Catalysed by threonine dehydratase: ilvA (P1P91_04640), ilvA (P1P91_14770).
* Formate => CO2. Formate + NAD+ <=> H+ + CO2 + NADH (R00519, EC 1.17.1.9). Catalysed by formate dehydrogenase major subunit: fdhF (P1P91_04995), fdnG (P1P91_13450); formate dehydrogenase iron-sulfur subunit: P1P91_05000, fdxH (P1P91_13445); formate dehydrogenase subunit delta: P1P91_04985; formate dehydrogenase subunit gamma: P1P91_05005, P1P91_13440.
* Dimethylamine => Methylamine. Dimethylamine + H2O + Electron-transferring flavoprotein <=> Methylamine + Formaldehyde + Reduced electron-transferring flavoprotein (R01588, EC 1.5.8.1). Catalysed by dimethylamine/trimethylamine dehydrogenase: P1P91_05060.
* Trimethylamine => Dimethylamine. Trimethylamine + H2O + Electron-transferring flavoprotein <=> Dimethylamine + Formaldehyde + Reduced electron-transferring flavoprotein (R02511, EC 1.5.8.2). Catalysed by dimethylamine/trimethylamine dehydrogenase: P1P91_05060.
* Formaldehyde => Formate. S-Formylglutathione + H2O <=> Formate + Glutathione (R00527, EC 3.1.2.12). Catalysed by S-formylglutathione hydrolase: fghA (P1P91_04335).
* Formaldehyde => Formate. S-(Hydroxymethyl)glutathione + NAD+ <=> S-Formylglutathione + NADH + H+ (R06983, EC 1.1.1.284). Catalysed by S-(hydroxymethyl)glutathione dehydrogenase / alcohol dehydrogenase: P1P91_04330.

Modules complete in this genome:
* Serine biosynthesis, glycerate-3P => serine (M00020)
* Citrate cycle, first carbon oxidation, oxaloacetate => 2-oxoglutarate (M00010)
* Citrate cycle, second carbon oxidation, 2-oxoglutarate => oxaloacetate (M00011)
* Glyoxylate cycle (M00012)
* Glycolysis, core module involving three-carbon compounds (M00002)
* PRPP biosynthesis, ribose-5P => PRPP (M00005)
* Pentose phosphate pathway, non-oxidative phase, fructose-6P => ribose-5P (M00007)
* Citrate cycle (TCA cycle, Krebs cycle) (M00009)
* Glycine cleavage system (M00621)
* CAM (Crassulacean acid metabolism), dark (M00168)
* Pyruvate oxidation, pyruvate => acetyl-CoA (M00307)
* Methylcitrate cycle (M00982)
